671267.0 (lanl/friendlyNets): Carbon fixation in photosynthetic organisms
Organism: Phocaeicola sartorii
3 reactions and 5 genes.
The model file names no subsystems; reactions are grouped by the subsystem or pathway that their identifiers have in BiGG, VMH, KEGG or MetaCyc, so a group may be only a fragment of its pathway.

reaction | equation | compartment | EC | gene rule | PMID
Sedoheptulose 1,7-bisphosphate D-glyceraldehyde-3-phosphate-lyase | Sedoheptulose 1,7-bisphosphate <=> D-Erythrose4-phosphate + Glycerone-phosphate | cytosol | 4.1.2.-, 4.1.2.13 | EOS09371.1 or EOS08759.1 | -
D-Fructose 6-phosphate:D-glyceraldehyde-3-phosphate glycolaldehyde transferase | D-fructose-6-phosphate + Glyceraldehyde3-phosphate <=> D-Xylulose5-phosphate + D-Erythrose4-phosphate | cytosol | 2.2.1.1 | EOS09073.1 or EOS11899.1 or EOS09072.1 | -
D-fructose-6-phosphate D-erythrose-4-phosphate-lyase (adding phosphate, acetyl-phosphate-forming) | 6-O-phosphonato-beta-D-fructofuranose + Phosphate => H2O + Acetylphosphate + D-Erythrose4-phosphate | cytosol | 4.1.2.22 | - | -

Genes: EOS09371.1, EOS08759.1, EOS09073.1, EOS11899.1, EOS09072.1